Latilactobacillus_curvatus_ELA214117_testmultiplegenomes (TheMEMOLab/SalmonMicrobialGenomeAtlas_SMGA): Folate biosynthesis
Organism: Latilactobacillus curvatus
3 reactions and 3 genes.
The model file names no subsystems; reactions are grouped by the subsystem or pathway that their identifiers have in BiGG, VMH, KEGG or MetaCyc, so a group may be only a fragment of its pathway.

- ATP + L-Glutamate + Dihydropteroate → ADP + Phosphate + H+ + 7,8-Dihydrofolate in the cytosol. 7 8 dihydropteroate L glutamate ligase ADP forming (EC 6.3.2.12, 6.3.2.17), encoded by Latilactobacillus_curvatus_ELA214117__testmultiplegenomes.RAST.CDS.432 and Latilactobacillus_curvatus_ELA214117__testmultiplegenomes.RAST.CDS.432.
- 2,5-Diaminopyrimidine nucleoside triphosphate ⇌ 2,5-Diamino-6-(5-triphosphoryl-3,4-trihydroxy-2-oxopentyl)- amino-4-oxopyrimidine in the cytosol. 2 5 Diaminopyrimidine nucleoside triphosphate mutase (EC 3.5.4.16), encoded by Latilactobacillus_curvatus_ELA214117__testmultiplegenomes.RAST.CDS.798.
- 2,5-Diamino-6-(5-triphosphoryl-3,4-trihydroxy-2-oxopentyl)- amino-4-oxopyrimidine → H2O + 2-Amino-4-hydroxy-6-(erythro-1,2,3-trihydroxypropyl)dihydropteridine triphosphate in the cytosol. 2 Amino 4 hydroxy 6 erythro 1 2 3 trihydroxypropyl dihydropteridine triphosphate hydrolase (EC 3.5.4.16), encoded by Latilactobacillus_curvatus_ELA214117__testmultiplegenomes.RAST.CDS.1388.

Genes: Latilactobacillus_curvatus_ELA214117__testmultiplegenomes.RAST.CDS.432, Latilactobacillus_curvatus_ELA214117__testmultiplegenomes.RAST.CDS.1388, Latilactobacillus_curvatus_ELA214117__testmultiplegenomes.RAST.CDS.798